AGORA2 Escherichia coli KTE68: Transport, periplasmatic (part 2 of 6)
Organism: Escherichia coli KTE68
1157 reactions.

- 2-Oxoglutarate [periplasm] + H+ [periplasm] ⇌ 2-Oxoglutarate [cytosol] + H+ [cytosol]. 2-oxoglutarate reversible transport via symport, periplasmatic, no gene assigned.
- L-alanyl-L-aspartate [extracellular space] ⇌ L-alanyl-L-aspartate [periplasm]. L-alanyl-L-aspartate diffusion extracellular to periplasm, no gene assigned.
- L-alanyl-L-aspartate [periplasm] + ATP [cytosol] + H2O [cytosol] → ADP [cytosol] + L-alanyl-L-aspartate [cytosol] + H+ [cytosol] + phosphate [cytosol]. L-alanyl-L-aspartate transport via ABC system, periplasmatic, no gene assigned.
- L-alanyl-L-glutamine [extracellular space] ⇌ L-alanyl-L-glutamine [periplasm]. L-alanyl-L-glutamine diffusion extracellular to periplasm, no gene assigned.
- L-alanyl-L-glutamine [periplasm] + ATP [cytosol] + H2O [cytosol] → ADP [cytosol] + L-alanyl-L-glutamine [cytosol] + H+ [cytosol] + phosphate [cytosol]. L-alanyl-L-glutamine transport via ABC system, periplasmatic, no gene assigned.
- L-alanyl-L-glutamate [extracellular space] ⇌ L-alanyl-L-glutamate [periplasm]. L-alanyl-L-glutamate diffusion extracellular to periplasm, no gene assigned.
- L-alanyl-L-glutamate [periplasm] + ATP [cytosol] + H2O [cytosol] → ADP [cytosol] + L-alanyl-L-glutamate [cytosol] + H+ [cytosol] + phosphate [cytosol]. L-alanyl-L-glutamate transport via ABC system, periplasmatic, no gene assigned.
- L-alanylglycine [extracellular space] ⇌ L-alanylglycine [periplasm]. L-alanylglycine diffusion extracellular to periplasm, no gene assigned.
- L-alanylglycine [periplasm] + ATP [cytosol] + H2O [cytosol] → ADP [cytosol] + L-alanylglycine [cytosol] + H+ [cytosol] + phosphate [cytosol]. L-alanylglycine transport via ABC system, periplasmatic, no gene assigned.
- L-alanyl-L-histidine [extracellular space] ⇌ L-alanyl-L-histidine [periplasm]. L-alanyl-L-histidine diffusion extracellular to periplasm, no gene assigned.
- L-alanyl-L-histidine [periplasm] + ATP [cytosol] + H2O [cytosol] → ADP [cytosol] + L-alanyl-L-histidine [cytosol] + H+ [cytosol] + phosphate [cytosol]. L-alanyl-L-histidine transport via ABC system, periplasmatic, no gene assigned.
- L-alanyl-L-leucine [extracellular space] ⇌ L-alanyl-L-leucine [periplasm]. L-alanyl-L-leucine diffusion extracellular to periplasm, no gene assigned.
- L-alanyl-L-leucine [periplasm] + ATP [cytosol] + H2O [cytosol] → ADP [cytosol] + L-alanyl-L-leucine [cytosol] + H+ [cytosol] + phosphate [cytosol]. L-alanyl-L-leucine transport via ABC system, periplasmatic, no gene assigned.
- L-alanyl-L-threonine [extracellular space] ⇌ L-alanyl-L-threonine [periplasm]. L-alanyl-L-threonine diffusion extracellular to periplasm, no gene assigned.
- L-alanyl-L-threonine [periplasm] + ATP [cytosol] + H2O [cytosol] → ADP [cytosol] + L-alanyl-L-threonine [cytosol] + H+ [cytosol] + phosphate [cytosol]. L-alanyl-L-threonine transport via ABC system, periplasmatic, no gene assigned.
- D-alanine [extracellular space] ⇌ D-alanine [periplasm]. D-alanine diffusion extracellular to periplasm, no gene assigned.
- D-alanine [periplasm] + H+ [periplasm] ⇌ D-alanine [cytosol] + H+ [cytosol]. D-Alanine Transport via Proton Symport, periplasmatic, no gene assigned.
- L-alanine [extracellular space] ⇌ L-alanine [periplasm]. L-alanine diffusion extracellular to periplasm, no gene assigned.
- L-alanine [periplasm] ⇌ L-alanine [cytosol]. Transport of Alanine via Pat4, periplasmatic, no gene assigned.
- L-alanine [periplasm] + H+ [periplasm] → L-alanine [cytosol] + H+ [cytosol]. L-alanine transport in via proton symport, periplasmatic, no gene assigned.
- Allantoin [extracellular space] ⇌ Allantoin [periplasm]. Allantoin diffusion extracellular to periplasm, no gene assigned.
- Allantoin [periplasm] + H+ [periplasm] ⇌ Allantoin [cytosol] + H+ [cytosol]. Allatoin transport in via proton symport, periplasmatic, no gene assigned.
- 4-Hydroxyalprazolam Glucuronide [extracellular space] ⇌ 4-Hydroxyalprazolam Glucuronide [periplasm]. 4-Hydroxyalprazolam Glucuronide diffusion extracellular to periplasm, no gene assigned.
- 4-Hydroxyalprazolam Glucuronide [periplasm] + H+ [periplasm] → 4-Hydroxyalprazolam Glucuronide [cytosol] + H+ [cytosol]. Glucuronate transport in via proton symport 4-Hydroxyalprazolam Glucuronide, periplasmatic, no gene assigned.
- 4-Hydroxyalprazolam [cytosol] → 4-Hydroxyalprazolam [periplasm]. beta-glucuronidase reaction product export 4-Hydroxyalprazolam, periplasmatic, no gene assigned.
- 4-Hydroxyalprazolam [extracellular space] ⇌ 4-Hydroxyalprazolam [periplasm]. 4-Hydroxyalprazolam diffusion extracellular to periplasm, no gene assigned.
- Alpha-Hydroxyalprazolam Glucuronide [extracellular space] ⇌ Alpha-Hydroxyalprazolam Glucuronide [periplasm]. Alpha-Hydroxyalprazolam Glucuronide diffusion extracellular to periplasm, no gene assigned.
- Alpha-Hydroxyalprazolam Glucuronide [periplasm] + H+ [periplasm] → Alpha-Hydroxyalprazolam Glucuronide [cytosol] + H+ [cytosol]. Glucuronate transport in via proton symport Alpha-Hydroxyalprazolam Glucuronide, periplasmatic, no gene assigned.
- Alpha-Hydroxyalprazolam [cytosol] → Alpha-Hydroxyalprazolam [periplasm]. beta-glucuronidase reaction product export Alpha-Hydroxyalprazolam, periplasmatic, no gene assigned.
- Alpha-Hydroxyalprazolam [extracellular space] ⇌ Alpha-Hydroxyalprazolam [periplasm]. Alpha-Hydroxyalprazolam diffusion extracellular to periplasm, no gene assigned.
- Desmethylalfentanil Glucuronide (AM14 Glucuronide) [extracellular space] ⇌ Desmethylalfentanil Glucuronide (AM14 Glucuronide) [periplasm]. Desmethylalfentanil Glucuronide (AM14 Glucuronide) diffusion extracellular to periplasm, no gene assigned.
- Desmethylalfentanil Glucuronide (AM14 Glucuronide) [periplasm] + H+ [periplasm] → Desmethylalfentanil Glucuronide (AM14 Glucuronide) [cytosol] + H+ [cytosol]. Glucuronate transport in via proton symport Desmethylalfentanil Glucuronide (AM14 Glucuronide), periplasmatic, no gene assigned.
- Desmethylalfentanil (AM14) [cytosol] → Desmethylalfentanil (AM14) [periplasm]. beta-glucuronidase reaction product export Desmethylalfentanil (AM14), periplasmatic, no gene assigned.
- Desmethylalfentanil (AM14) [extracellular space] ⇌ Desmethylalfentanil (AM14) [periplasm]. Desmethylalfentanil (AM14) diffusion extracellular to periplasm, no gene assigned.
- AM1c (cyclosporine) [cytosol] → AM1c (cyclosporine) [periplasm]. beta-glucuronidase reaction product export AM1c (cyclosporine), periplasmatic, no gene assigned.
- AM1c (cyclosporine) [extracellular space] ⇌ AM1c (cyclosporine) [periplasm]. AM1c (cyclosporine) diffusion extracellular to periplasm, no gene assigned.
- AM1c-glucuronide (cyclosporine) [extracellular space] ⇌ AM1c-glucuronide (cyclosporine) [periplasm]. AM1c-glucuronide (cyclosporine) diffusion extracellular to periplasm, no gene assigned.
- AM1c-glucuronide (cyclosporine) [periplasm] + H+ [periplasm] → AM1c-glucuronide (cyclosporine) [cytosol] + H+ [cytosol]. Glucuronate transport in via proton symport AM1c-glucuronide (cyclosporine), periplasmatic, no gene assigned.
- N-(4-Hydroxyphenyl)Propanamide Glucuronide (AM5 Glucuronide) [extracellular space] ⇌ N-(4-Hydroxyphenyl)Propanamide Glucuronide (AM5 Glucuronide) [periplasm]. N-(4-Hydroxyphenyl)Propanamide Glucuronide (AM5 Glucuronide) diffusion extracellular to periplasm, no gene assigned.
- N-(4-Hydroxyphenyl)Propanamide Glucuronide (AM5 Glucuronide) [periplasm] + H+ [periplasm] → N-(4-Hydroxyphenyl)Propanamide Glucuronide (AM5 Glucuronide) [cytosol] + H+ [cytosol]. Glucuronate transport in via proton symport N-(4-Hydroxyphenyl)Propanamide Glucuronide (AM5 Glucuronide), periplasmatic, no gene assigned.
- N-(4-Hydroxyphenyl)Propanamide (AM5) [cytosol] → N-(4-Hydroxyphenyl)Propanamide (AM5) [periplasm]. beta-glucuronidase reaction product export N-(4-Hydroxyphenyl)Propanamide (AM5), periplasmatic, no gene assigned.
- N-(4-Hydroxyphenyl)Propanamide (AM5) [extracellular space] ⇌ N-(4-Hydroxyphenyl)Propanamide (AM5) [periplasm]. N-(4-Hydroxyphenyl)Propanamide (AM5) diffusion extracellular to periplasm, no gene assigned.
- Desmethylnoralfentanil Glucuronide (AM6 Glucuronide) [extracellular space] ⇌ Desmethylnoralfentanil Glucuronide (AM6 Glucuronide) [periplasm]. Desmethylnoralfentanil Glucuronide (AM6 Glucuronide) diffusion extracellular to periplasm, no gene assigned.
- Desmethylnoralfentanil Glucuronide (AM6 Glucuronide) [periplasm] + H+ [periplasm] → Desmethylnoralfentanil Glucuronide (AM6 Glucuronide) [cytosol] + H+ [cytosol]. Glucuronate transport in via proton symport Desmethylnoralfentanil Glucuronide (AM6 Glucuronide), periplasmatic, no gene assigned.
- Desmethylnoralfentanil (AM6) [cytosol] → Desmethylnoralfentanil (AM6) [periplasm]. beta-glucuronidase reaction product export Desmethylnoralfentanil (AM6), periplasmatic, no gene assigned.
- Desmethylnoralfentanil (AM6) [extracellular space] ⇌ Desmethylnoralfentanil (AM6) [periplasm]. Desmethylnoralfentanil (AM6) diffusion extracellular to periplasm, no gene assigned.
- Carboxylamiodarone Glucuronide (M19) [extracellular space] ⇌ Carboxylamiodarone Glucuronide (M19) [periplasm]. Carboxylamiodarone Glucuronide (M19) diffusion extracellular to periplasm, no gene assigned.
- Carboxylamiodarone Glucuronide (M19) [periplasm] + H+ [periplasm] → Carboxylamiodarone Glucuronide (M19) [cytosol] + H+ [cytosol]. Glucuronate transport in via proton symport Carboxylamiodarone Glucuronide (M19), periplasmatic, no gene assigned.
- Carboxylamiodarone (M12) [cytosol] → Carboxylamiodarone (M12) [periplasm]. beta-glucuronidase reaction product export Carboxylamiodarone (M12), periplasmatic, no gene assigned.
- Carboxylamiodarone (M12) [extracellular space] ⇌ Carboxylamiodarone (M12) [periplasm]. Carboxylamiodarone (M12) diffusion extracellular to periplasm, no gene assigned.
- Amiodarone Glucuronide (M16) [extracellular space] ⇌ Amiodarone Glucuronide (M16) [periplasm]. Amiodarone Glucuronide (M16) diffusion extracellular to periplasm, no gene assigned.
- Amiodarone Glucuronide (M16) [periplasm] + H+ [periplasm] → Amiodarone Glucuronide (M16) [cytosol] + H+ [cytosol]. Glucuronate transport in via proton symport Amiodarone Glucuronide (M16), periplasmatic, no gene assigned.
- Amiodarone [cytosol] → Amiodarone [periplasm]. beta-glucuronidase reaction product export Amiodarone, periplasmatic, no gene assigned.
- Amiodarone [extracellular space] ⇌ Amiodarone [periplasm]. Amiodarone diffusion extracellular to periplasm, no gene assigned.
- Amantadine M6 Glucuronide [extracellular space] ⇌ Amantadine M6 Glucuronide [periplasm]. Amantadine M6 Glucuronide diffusion extracellular to periplasm, no gene assigned.
- Amantadine M6 Glucuronide [periplasm] + H+ [periplasm] → Amantadine M6 Glucuronide [cytosol] + H+ [cytosol]. Glucuronate transport in via proton symport Amantadine M6 Glucuronide, periplasmatic, no gene assigned.
- Oxidation Product Of M3 M6 [cytosol] → Oxidation Product Of M3 M6 [periplasm]. beta-glucuronidase reaction product export Oxidation Product Of M3 M6, periplasmatic, no gene assigned.
- Oxidation Product Of M3 M6 [extracellular space] ⇌ Oxidation Product Of M3 M6 [periplasm]. Oxidation Product Of M3 M6 diffusion extracellular to periplasm, no gene assigned.
- 4-Aminobenzoylglycine Glucuronide [extracellular space] ⇌ 4-Aminobenzoylglycine Glucuronide [periplasm]. 4-Aminobenzoylglycine Glucuronide diffusion extracellular to periplasm, no gene assigned.
- 4-Aminobenzoylglycine Glucuronide [periplasm] + H+ [periplasm] → 4-Aminobenzoylglycine Glucuronide [cytosol] + H+ [cytosol]. Glucuronate transport in via proton symport 4-Aminobenzoylglycine Glucuronide, periplasmatic, no gene assigned.
- 4-Aminobenzoylglycine [cytosol] → 4-Aminobenzoylglycine [periplasm]. beta-glucuronidase reaction product export 4-Aminobenzoylglycine, periplasmatic, no gene assigned.
- 4-Aminobenzoylglycine [extracellular space] ⇌ 4-Aminobenzoylglycine [periplasm]. 4-Aminobenzoylglycine diffusion extracellular to periplasm, no gene assigned.
- 7-Amino Nitrozepam [extracellular space] ⇌ 7-Amino Nitrozepam [periplasm]. 7-Amino Nitrozepam diffusion extracellular to periplasm, no gene assigned.
- L-arabinose [extracellular space] ⇌ L-arabinose [periplasm]. L-arabinose diffusion extracellular to periplasm, no gene assigned.
- L-arabinose [periplasm] + ATP [cytosol] + H2O [cytosol] → ADP [cytosol] + L-arabinose [cytosol] + H+ [cytosol] + phosphate [cytosol]. L-arabinose transport via ABC system, periplasmatic (EC 3.6.3.17), no gene assigned.
- L-arabinose [periplasm] + H+ [periplasm] ⇌ L-arabinose [cytosol] + H+ [cytosol]. L-arabinose transport via proton symport, periplasmatic, no gene assigned.
- Arbutin [extracellular space] ⇌ Arbutin [periplasm]. Arbutin diffusion extracellular to periplasm, no gene assigned.
- Arbutin [periplasm] + Phosphoenolpyruvate [cytosol] → Arbutin 6-phosphate [cytosol] + Pyruvate [cytosol]. arbutin transport via PEP:Pyr PTS, periplasmatic, no gene assigned.
- L-arginine [extracellular space] ⇌ L-arginine [periplasm]. L-arginine diffusion extracellular to periplasm, no gene assigned.
- L-arginine [periplasm] + Ornithine [cytosol] ⇌ L-arginine [cytosol] + Ornithine [periplasm]. Y+Lat2 Utilized Transport, periplasmatic, no gene assigned.
- ATP [cytosol] + H2O [cytosol] + Ornithine [periplasm] → ADP [cytosol] + H+ [cytosol] + Ornithine [cytosol] + phosphate [cytosol]. ornithine transport via ABC system, periplasmatic (EC 3.6.3.21), no gene assigned.
- Ornithine [extracellular space] ⇌ Ornithine [periplasm]. Ornithine diffusion extracellular to periplasm, no gene assigned.
- L-asparagine [extracellular space] ⇌ L-asparagine [periplasm]. L-asparagine diffusion extracellular to periplasm, no gene assigned.
- L-asparagine [periplasm] + H+ [periplasm] ⇌ L-asparagine [cytosol] + H+ [cytosol]. L-asparagine reversible transport via proton symport, periplasmatic, no gene assigned.
- arsenite [extracellular space] ⇌ arsenite [periplasm]. arsenite diffusion extracellular to periplasm, no gene assigned.
- arsenite [periplasm] ⇌ arsenite [cytosol]. arsenite transport via diffusion, periplasmatic, no gene assigned.
- arsenate [extracellular space] ⇌ arsenate [periplasm]. arsenate diffusion extracellular to periplasm, no gene assigned.
- arsenate [periplasm] ⇌ arsenate [cytosol]. Arsenate transport via permease, periplasmatic, no gene assigned.
- L-aspartate [extracellular space] ⇌ L-aspartate [periplasm]. L-aspartate diffusion extracellular to periplasm, no gene assigned.
- L-aspartate [periplasm] + ATP [cytosol] + H2O [cytosol] → ADP [cytosol] + L-aspartate [cytosol] + H+ [cytosol] + phosphate [cytosol]. L-aspartate transport via ABC system, periplasmatic (EC 3.6.3.21), no gene assigned.
- L-aspartate [periplasm] + 2 H+ [periplasm] → L-aspartate [cytosol] + 2 H+ [cytosol]. Aspartate transport via proton symport (2 H) irreversible, periplasmatic, no gene assigned.
- L-aspartate [periplasm] + 3 H+ [periplasm] → L-aspartate [cytosol] + 3 H+ [cytosol]. L-asparate transport via proton symport (3 H), periplasmatic, no gene assigned.
- atorvastatin-acid [cytosol] → atorvastatin-acid [periplasm]. beta-glucuronidase reaction product export atorvastatin-acid, periplasmatic, no gene assigned.
- atorvastatin-acid [extracellular space] ⇌ atorvastatin-acid [periplasm]. atorvastatin-acid diffusion extracellular to periplasm, no gene assigned.
- atorvastatin-acyl-glucuronide / G2 [extracellular space] ⇌ atorvastatin-acyl-glucuronide / G2 [periplasm]. atorvastatin-acyl-glucuronide / G2 diffusion extracellular to periplasm, no gene assigned.
- atorvastatin-acyl-glucuronide / G2 [periplasm] + H+ [periplasm] → atorvastatin-acyl-glucuronide / G2 [cytosol] + H+ [cytosol]. Glucuronate transport in via proton symport atorvastatin-acyl-glucuronide / G2, periplasmatic, no gene assigned.
- atorvastatin-ether-glucuronide -G1 [extracellular space] ⇌ atorvastatin-ether-glucuronide -G1 [periplasm]. atorvastatin-ether-glucuronide -G1 diffusion extracellular to periplasm, no gene assigned.
- atorvastatin-ether-glucuronide -G1 [periplasm] + H+ [periplasm] → atorvastatin-ether-glucuronide -G1 [cytosol] + H+ [cytosol]. Glucuronate transport in via proton symport atorvastatin-ether-glucuronide -G1, periplasmatic, no gene assigned.
- atorvastatin-lactone-ether-glucuronide / G3 [extracellular space] ⇌ atorvastatin-lactone-ether-glucuronide / G3 [periplasm]. atorvastatin-lactone-ether-glucuronide / G3 diffusion extracellular to periplasm, no gene assigned.
- atorvastatin-lactone-ether-glucuronide / G3 [periplasm] + H+ [periplasm] → atorvastatin-lactone-ether-glucuronide / G3 [cytosol] + H+ [cytosol]. Glucuronate transport in via proton symport atorvastatin-lactone-ether-glucuronide / G3, periplasmatic, no gene assigned.
- atorvastatin-lactone [cytosol] → atorvastatin-lactone [periplasm]. beta-glucuronidase reaction product export atorvastatin-lactone, periplasmatic, no gene assigned.
- atorvastatin-lactone [extracellular space] ⇌ atorvastatin-lactone [periplasm]. atorvastatin-lactone diffusion extracellular to periplasm, no gene assigned.
- Bis-(P-Hydroxy-Phenyl)-Pyridyl-2-Methane Glucuronide [extracellular space] ⇌ Bis-(P-Hydroxy-Phenyl)-Pyridyl-2-Methane Glucuronide [periplasm]. Bis-(P-Hydroxy-Phenyl)-Pyridyl-2-Methane Glucuronide diffusion extracellular to periplasm, no gene assigned.
- Bis-(P-Hydroxy-Phenyl)-Pyridyl-2-Methane Glucuronide [periplasm] + H+ [periplasm] → Bis-(P-Hydroxy-Phenyl)-Pyridyl-2-Methane Glucuronide [cytosol] + H+ [cytosol]. Glucuronate transport in via proton symport Bis-(P-Hydroxy-Phenyl)-Pyridyl-2-Methane Glucuronide, periplasmatic, no gene assigned.
- (Bis-(P-Hydroxyphenyl)-Pyridyl-2-Methane [cytosol] → (Bis-(P-Hydroxyphenyl)-Pyridyl-2-Methane [periplasm]. beta-glucuronidase reaction product export (Bis-(P-Hydroxyphenyl)-Pyridyl-2-Methane, periplasmatic, no gene assigned.
- (Bis-(P-Hydroxyphenyl)-Pyridyl-2-Methane [extracellular space] ⇌ (Bis-(P-Hydroxyphenyl)-Pyridyl-2-Methane [periplasm]. (Bis-(P-Hydroxyphenyl)-Pyridyl-2-Methane diffusion extracellular to periplasm, no gene assigned.
- BILR 355 [cytosol] → BILR 355 [periplasm]. beta-glucuronidase reaction product export BILR 355, periplasmatic, no gene assigned.
- BILR 355 [extracellular space] ⇌ BILR 355 [periplasm]. BILR 355 diffusion extracellular to periplasm, no gene assigned.
- BILR M10 [extracellular space] ⇌ BILR M10 [periplasm]. BILR M10 diffusion extracellular to periplasm, no gene assigned.
- BILR M10 [periplasm] + H+ [periplasm] → BILR M10 [cytosol] + H+ [cytosol]. Glucuronate transport in via proton symport BILR M10, periplasmatic, no gene assigned.
- BILR M12 [extracellular space] ⇌ BILR M12 [periplasm]. BILR M12 diffusion extracellular to periplasm, no gene assigned.
- BILR M12 [periplasm] + H+ [periplasm] → BILR M12 [cytosol] + H+ [cytosol]. Glucuronate transport in via proton symport BILR M12, periplasmatic, no gene assigned.
- BILR M14 [cytosol] → BILR M14 [periplasm]. beta-glucuronidase reaction product export BILR M14, periplasmatic, no gene assigned.
- BILR M14 [extracellular space] ⇌ BILR M14 [periplasm]. BILR M14 diffusion extracellular to periplasm, no gene assigned.
- BILR M15 [extracellular space] ⇌ BILR M15 [periplasm]. BILR M15 diffusion extracellular to periplasm, no gene assigned.
- BILR M15 [periplasm] + H+ [periplasm] → BILR M15 [cytosol] + H+ [cytosol]. Glucuronate transport in via proton symport BILR M15, periplasmatic, no gene assigned.
- BILR M16 [extracellular space] ⇌ BILR M16 [periplasm]. BILR M16 diffusion extracellular to periplasm, no gene assigned.
- BILR M16 [periplasm] + H+ [periplasm] → BILR M16 [cytosol] + H+ [cytosol]. Glucuronate transport in via proton symport BILR M16, periplasmatic, no gene assigned.
- BILR M7 [cytosol] → BILR M7 [periplasm]. beta-glucuronidase reaction product export BILR M7, periplasmatic, no gene assigned.
- BILR M7 [extracellular space] ⇌ BILR M7 [periplasm]. BILR M7 diffusion extracellular to periplasm, no gene assigned.
- Bosentan Glucuronide [extracellular space] ⇌ Bosentan Glucuronide [periplasm]. Bosentan Glucuronide diffusion extracellular to periplasm, no gene assigned.
- Bosentan Glucuronide [periplasm] + H+ [periplasm] → Bosentan Glucuronide [cytosol] + H+ [cytosol]. Glucuronate transport in via proton symport Bosentan Glucuronide, periplasmatic, no gene assigned.
- Bosentan [cytosol] → Bosentan [periplasm]. beta-glucuronidase reaction product export Bosentan, periplasmatic, no gene assigned.
- Bosentan [extracellular space] ⇌ Bosentan [periplasm]. Bosentan diffusion extracellular to periplasm, no gene assigned.
- Biotin [extracellular space] ⇌ Biotin [periplasm]. Biotin diffusion extracellular to periplasm, no gene assigned.
- Biotin [periplasm] ⇌ Biotin [cytosol]. Biotin uptake via permease (reversible), periplasmatic, no gene assigned.
- butanesulfonate [extracellular space] ⇌ butanesulfonate [periplasm]. butanesulfonate diffusion extracellular to periplasm, no gene assigned.
- ATP [cytosol] + butanesulfonate [periplasm] + H2O [cytosol] → ADP [cytosol] + butanesulfonate [cytosol] + H+ [cytosol] + phosphate [cytosol]. butanesulfonate transport via ABC system, periplasmatic, no gene assigned.
- Butyrate [extracellular space] ⇌ Butyrate [periplasm]. butyrate diffusion extracellular to periplasm, no gene assigned.
- Butyrate [periplasm] + H+ [periplasm] ⇌ Butyrate [cytosol] + H+ [cytosol]. Butyrate Transport via Proton Symport, Reversible, periplasmatic, no gene assigned.
- Benzamide [periplasm] + H+ [periplasm] ⇌ Benzamide [cytosol] + H+ [cytosol]. Benzamide transport via proton symport, periplasm, no gene assigned.
- Benzoic Acid Glucuronide [extracellular space] ⇌ Benzoic Acid Glucuronide [periplasm]. Benzoic Acid Glucuronide diffusion extracellular to periplasm, no gene assigned.
- Benzoic Acid Glucuronide [periplasm] + H+ [periplasm] → Benzoic Acid Glucuronide [cytosol] + H+ [cytosol]. Glucuronate transport in via proton symport Benzoic Acid Glucuronide, periplasmatic, no gene assigned.
- benzoate [cytosol] → benzoate [periplasm]. beta-glucuronidase reaction product export Benzoate, periplasmatic, no gene assigned.
- benzoate [extracellular space] ⇌ benzoate [periplasm]. benzoate diffusion extracellular to periplasm, no gene assigned.
- chenodeoxycholate [extracellular space] ⇌ chenodeoxycholate [periplasm]. chenodeoxycholate diffusion extracellular to periplasm, no gene assigned.
- chenodeoxycholate [periplasm] + H+ [periplasm] ⇌ chenodeoxycholate [cytosol] + H+ [cytosol]. Bile acid transport, chenodeoxycholate, periplasmatic, no gene assigned.
- calcium(2+) [extracellular space] ⇌ calcium(2+) [periplasm]. calcium(2+) diffusion extracellular to periplasm (EC 3.6.3.8), no gene assigned.
- calcium(2+) [periplasm] + H+ [cytosol] → calcium(2+) [cytosol] + H+ [periplasm]. Calcium transport via proton antiport, irreversible, periplasmatic, no gene assigned.
- S-carboxy ibuprofen glucuronide [extracellular space] ⇌ S-carboxy ibuprofen glucuronide [periplasm]. S-carboxy ibuprofen glucuronide diffusion extracellular to periplasm, no gene assigned.
- S-carboxy ibuprofen glucuronide [periplasm] + H+ [periplasm] → S-carboxy ibuprofen glucuronide [cytosol] + H+ [cytosol]. Glucuronate transport in via proton symport (in),S-carboxy ibuprofen glucuronide, periplasmatic, no gene assigned.
- S-carboxy ibuprofen [cytosol] → S-carboxy ibuprofen [periplasm]. beta-glucuronidase reaction product export,S-carboxy ibuprofen, periplasmatic, no gene assigned.
- S-carboxy ibuprofen [extracellular space] ⇌ S-carboxy ibuprofen [periplasm]. S-carboxy ibuprofen diffusion extracellular to periplasm, no gene assigned.
- Cob(I)alamin [extracellular space] ⇌ Cob(I)alamin [periplasm]. Cob(I)alamin diffusion extracellular to periplasm, no gene assigned.
- ATP [cytosol] + Cob(I)alamin [periplasm] + H2O [cytosol] → ADP [cytosol] + Cob(I)alamin [cytosol] + H+ [cytosol] + phosphate [cytosol]. Cob(1)alamin transport via ABC system, periplasmatic (EC 3.6.3.33), no gene assigned.
- Cob(I)alamin [cytosol] → Cob(I)alamin [periplasm]. Cobalamin secretion, periplasmatic, no gene assigned.
- Cob(II)alamin [extracellular space] ⇌ Cob(II)alamin [periplasm]. Cob(II)alamin diffusion extracellular to periplasm, no gene assigned.
- ATP [cytosol] + Cob(II)alamin [periplasm] + H2O [cytosol] → ADP [cytosol] + Cob(II)alamin [cytosol] + H+ [cytosol] + phosphate [cytosol]. Cob(II)alamin transport via ABC system, periplasmatic, no gene assigned.
- Carbamazepine Glucuronide [extracellular space] ⇌ Carbamazepine Glucuronide [periplasm]. Carbamazepine Glucuronide diffusion extracellular to periplasm, no gene assigned.
- Carbamazepine Glucuronide [periplasm] + H+ [periplasm] → Carbamazepine Glucuronide [cytosol] + H+ [cytosol]. Glucuronate transport in via proton symport Carbamazepine Glucuronide, periplasmatic, no gene assigned.
- Carbamazepine [cytosol] → Carbamazepine [periplasm]. beta-glucuronidase reaction product export Carbamazepine, periplasmatic, no gene assigned.
- Carbamazepine [extracellular space] ⇌ Carbamazepine [periplasm]. Carbamazepine diffusion extracellular to periplasm, no gene assigned.
- ATP [cytosol] + Cadmium [cytosol] + H2O [cytosol] → ADP [cytosol] + Cadmium [periplasm] + H+ [cytosol] + phosphate [cytosol]. cadmium transport out via ABC system, periplasmatic, no gene assigned.
- Cadmium [extracellular space] ⇌ Cadmium [periplasm]. Cadmium diffusion extracellular to periplasm, no gene assigned.
- CD6168 Glucuronide [extracellular space] ⇌ CD6168 Glucuronide [periplasm]. CD6168 Glucuronide diffusion extracellular to periplasm, no gene assigned.
- CD6168 Glucuronide [periplasm] + H+ [periplasm] → CD6168 Glucuronide [cytosol] + H+ [cytosol]. Glucuronate transport in via proton symport CD6168 Glucuronide, periplasmatic, no gene assigned.
- CD6168 [cytosol] → CD6168 [periplasm]. beta-glucuronidase reaction product export CD6168, periplasmatic, no gene assigned.
- CD6168 [extracellular space] ⇌ CD6168 [periplasm]. CD6168 diffusion extracellular to periplasm, no gene assigned.
- L-cysteinylglycine [extracellular space] ⇌ L-cysteinylglycine [periplasm]. L-cysteinylglycine diffusion extracellular to periplasm, no gene assigned.
- ATP [cytosol] + L-cysteinylglycine [periplasm] + H2O [cytosol] → ADP [cytosol] + L-cysteinylglycine [cytosol] + H+ [cytosol] + phosphate [cytosol]. L-cysteinylglycine transport via ABC system, periplasmatic, no gene assigned.
- Chloramphenicol 3-Glucuronide [extracellular space] ⇌ Chloramphenicol 3-Glucuronide [periplasm]. Chloramphenicol 3-Glucuronide diffusion extracellular to periplasm, no gene assigned.
- Chloramphenicol 3-Glucuronide [periplasm] + H+ [periplasm] → Chloramphenicol 3-Glucuronide [cytosol] + H+ [cytosol]. Glucuronate transport in via proton symport Chloramphenicol 3-Glucuronide, periplasmatic, no gene assigned.
- Chloramphenicol [cytosol] → Chloramphenicol [periplasm]. beta-glucuronidase reaction product export Chloramphenicol, periplasmatic, no gene assigned.
- Chloramphenicol [extracellular space] ⇌ Chloramphenicol [periplasm]. Chloramphenicol diffusion extracellular to periplasm, no gene assigned.
- Cholate [extracellular space] ⇌ Cholate [periplasm]. Cholate diffusion extracellular to periplasm, no gene assigned.
- Cholate [periplasm] + H+ [periplasm] ⇌ Cholate [cytosol] + H+ [cytosol]. Bile acid transport, cholate, periplasmatic, no gene assigned.
- Choline [extracellular space] ⇌ Choline [periplasm]. Choline diffusion extracellular to periplasm, no gene assigned.
- Choline [periplasm] + H+ [periplasm] ⇌ Choline [cytosol] + H+ [cytosol]. choline transport via proton symport, reversible, periplasmatic, no gene assigned.
- Citrate [extracellular space] ⇌ Citrate [periplasm]. Citrate diffusion extracellular to periplasm, no gene assigned.
- Citrate [periplasm] + Succinate [cytosol] ⇌ Citrate [cytosol] + Succinate [periplasm]. Citrate transport via succinate antiport, periplasmatic, no gene assigned.
- 2 H+ [periplasm] + Succinate [periplasm] → 2 H+ [cytosol] + Succinate [cytosol]. succinate transport via proton symport (2 H), periplasmatic, no gene assigned.
- Succinate [cytosol] ⇌ Succinate [periplasm]. Succinate transport via diffusion, periplasmatic, no gene assigned.
- 3 H+ [periplasm] + Succinate [periplasm] → 3 H+ [cytosol] + Succinate [cytosol]. Succintate transport via proton symport (3 H), periplasmatic, no gene assigned.
- Succinate [extracellular space] ⇌ Succinate [periplasm]. Succinate diffusion extracellular to periplasm, no gene assigned.
- ATP [cytosol] + 2 Citrate [periplasm] + Fe3+ [periplasm] + H2O [cytosol] → ADP [cytosol] + 2 Citrate [cytosol] + Fe3+ [cytosol] + H+ [cytosol] + phosphate [cytosol]. iron (III) dicitrate transport via ABC system, periplasmatic, no gene assigned.
- Carboxycelecoxib Glucuronide [extracellular space] ⇌ Carboxycelecoxib Glucuronide [periplasm]. Carboxycelecoxib Glucuronide diffusion extracellular to periplasm, no gene assigned.
- Carboxycelecoxib Glucuronide [periplasm] + H+ [periplasm] → Carboxycelecoxib Glucuronide [cytosol] + H+ [cytosol]. Glucuronate transport in via proton symport Carboxycelecoxib Glucuronide, periplasmatic, no gene assigned.
- Carboxycelecoxib [cytosol] → Carboxycelecoxib [periplasm]. beta-glucuronidase reaction product export Carboxycelecoxib, periplasmatic, no gene assigned.
- Carboxycelecoxib [extracellular space] ⇌ Carboxycelecoxib [periplasm]. Carboxycelecoxib diffusion extracellular to periplasm, no gene assigned.
- Celecoxib Glucuronide [extracellular space] ⇌ Celecoxib Glucuronide [periplasm]. Celecoxib Glucuronide diffusion extracellular to periplasm, no gene assigned.
- Celecoxib Glucuronide [periplasm] + H+ [periplasm] → Celecoxib Glucuronide [cytosol] + H+ [cytosol]. Glucuronate transport in via proton symport Celecoxib Glucuronide, periplasmatic, no gene assigned.
- Celecoxib [cytosol] → Celecoxib [periplasm]. beta-glucuronidase reaction product export Celecoxib, periplasmatic, no gene assigned.
- Celecoxib [extracellular space] ⇌ Celecoxib [periplasm]. Celecoxib diffusion extracellular to periplasm, no gene assigned.
- Clopidogrel Carboxylic Acid [cytosol] → Clopidogrel Carboxylic Acid [periplasm]. beta-glucuronidase reaction product export Clopidogrel Carboxylic Acid, periplasmatic, no gene assigned.
- Clopidogrel Carboxylic Acid [extracellular space] ⇌ Clopidogrel Carboxylic Acid [periplasm]. Clopidogrel Carboxylic Acid diffusion extracellular to periplasm, no gene assigned.
- Clopidogrel Acyl-Beta-D-Glucuronide [extracellular space] ⇌ Clopidogrel Acyl-Beta-D-Glucuronide [periplasm]. Clopidogrel Acyl-Beta-D-Glucuronide diffusion extracellular to periplasm, no gene assigned.
- Clopidogrel Acyl-Beta-D-Glucuronide [periplasm] + H+ [periplasm] → Clopidogrel Acyl-Beta-D-Glucuronide [cytosol] + H+ [cytosol]. Glucuronate transport in via proton symport Clopidogrel Acyl-Beta-D-Glucuronide, periplasmatic, no gene assigned.
- Chloride [extracellular space] ⇌ Chloride [periplasm]. Chloride diffusion extracellular to periplasm, no gene assigned.
- Chloride [periplasm] ⇌ Chloride [cytosol]. Major Facilitator(MFS) TCDB:2.A.1.14.6, periplasmatic, no gene assigned.
- CO2 [extracellular space] ⇌ CO2 [periplasm]. carbon dioxide diffusion extracellular to periplasm, no gene assigned.
- CO2 [periplasm] ⇌ CO2 [cytosol]. CO2 Transporter via Diffusion, periplasmatic, no gene assigned.
- Co2+ [extracellular space] ⇌ Co2+ [periplasm]. Co2+ diffusion extracellular to periplasm, no gene assigned.
- Co2+ [cytosol] ⇌ Co2+ [periplasm]. cobalt transport in/out via permease (no H+), periplasmatic, no gene assigned.
- L-Carnitine [extracellular space] ⇌ L-Carnitine [periplasm]. L-Carnitine diffusion extracellular to periplasm, no gene assigned.
- L-Carnitine [periplasm] + gamma-butyrobetaine [cytosol] ⇌ L-Carnitine [cytosol] + gamma-butyrobetaine [periplasm]. Carnitine/butyrobetaine antiporter, periplasmatic, no gene assigned.
- gamma-butyrobetaine [extracellular space] ⇌ gamma-butyrobetaine [periplasm]. gamma-butyrobetaine diffusion extracellular to periplasm, no gene assigned.
- cerivastatin-M1 [cytosol] → cerivastatin-M1 [periplasm]. beta-glucuronidase reaction product export cerivastatin-M1, periplasmatic, no gene assigned.
- cerivastatin-M1 [extracellular space] ⇌ cerivastatin-M1 [periplasm]. cerivastatin-M1 diffusion extracellular to periplasm, no gene assigned.
- cerivastatin-M23 [cytosol] → cerivastatin-M23 [periplasm]. beta-glucuronidase reaction product export cerivastatin-M23, periplasmatic, no gene assigned.
- cerivastatin-M23 [extracellular space] ⇌ cerivastatin-M23 [periplasm]. cerivastatin-M23 diffusion extracellular to periplasm, no gene assigned.
- cytosine [extracellular space] ⇌ cytosine [periplasm]. cytosine diffusion extracellular to periplasm, no gene assigned.
- cytosine [periplasm] + H+ [periplasm] → cytosine [cytosol] + H+ [cytosol]. cytosine transport in via proton symport, periplasmatic, no gene assigned.
- crotonobetaine [extracellular space] ⇌ crotonobetaine [periplasm]. crotonobetaine diffusion extracellular to periplasm, no gene assigned.
- crotonobetaine [cytosol] → crotonobetaine [periplasm]. Crotonobetaine transport, periplasmatic, no gene assigned.
- Cu2+ [extracellular space] ⇌ Cu2+ [periplasm]. Cu2+ diffusion extracellular to periplasm, no gene assigned.
- ATP [cytosol] + Cu2+ [periplasm] + H2O [cytosol] → ADP [cytosol] + Cu2+ [cytosol] + H+ [cytosol] + phosphate [cytosol]. Copper transport via ABC system, periplasmatic, no gene assigned.
- ATP [cytosol] + Cu2+ [cytosol] + H2O [cytosol] → ADP [cytosol] + Cu2+ [periplasm] + H+ [cytosol] + phosphate [cytosol]. Copper export via ATPase, periplasmatic, no gene assigned.
- cerivastatin-M1-glucuronide [extracellular space] ⇌ cerivastatin-M1-glucuronide [periplasm]. cerivastatin-M1-glucuronide diffusion extracellular to periplasm, no gene assigned.
- cerivastatin-M1-glucuronide [periplasm] + H+ [periplasm] → cerivastatin-M1-glucuronide [cytosol] + H+ [cytosol]. Glucuronate transport in via proton symport cerivastatin-M1-glucuronide, periplasmatic, no gene assigned.